oleate beta-oxidation in an organism or community that the file does not name
Subsystem of Rpom_0 (C-CoMP-STC/rpom-fba), a genome-scale metabolic model of an organism or community that the file does not name. It holds 10 reactions and 31 genes.
The model file names no subsystems; reactions are grouped by the subsystem or pathway that their identifiers have in BiGG, VMH, KEGG or MetaCyc, so a group may be only a fragment of its pathway.

reaction | equation | compartment | EC | gene rule | PMID
RXN-14229 | octanoyl-CoA + an oxidized electron-transfer flavoprotein + H+ <-> (2E)-oct-2-enoyl-CoA + a reduced electron-transfer flavoprotein | cytosol | 1.3.8.7 | x(1146) or x(1147) or x(1148) or x(1149) or x(1150) or x(1151) or x(1152) or x(1153) or x(1154) or x(1155) or x(1156) or x(1157) or x(1158) or x(1159) or x(1160) or x(1161) or x(1162) or x(1163) | -
RXN-14278: hexanoyl-CoA dehydrogenase | an oxidized electron-transfer flavoprotein + hexanoyl-CoA + H+ <-> trans-hex-2-enoyl-CoA + a reduced electron-transfer flavoprotein | cytosol | 1.3.8.7 | x(1146) or x(1147) or x(1148) or x(1149) or x(1150) or x(1151) or x(1152) or x(1153) or x(1154) or x(1155) or x(1156) or x(1157) or x(1158) or x(1159) or x(1160) or x(1161) or x(1162) or x(1163) | -
RXN-17775 | an oxidized electron-transfer flavoprotein + oleoyl-CoA + H+ -> (2E,9Z)-octadecenoyl-CoA + a reduced electron-transfer flavoprotein | cytosol | 1.3.8.- | x(1163) or x(1162) or x(1161) or x(1160) or x(1159) or x(1158) or x(1157) or x(1156) or x(1155) or x(1154) or x(1153) or x(1152) or x(1151) or x(1150) or x(1149) or x(1148) or x(1147) or x(1146) | -
RXN-17776 | (2E,9Z)-octadecenoyl-CoA + H2O -> (S)-3-hydroxy-(9Z)-octadecenoyl-CoA | cytosol | 4.2.1.17 | x(1037) or x(1038) or x(1039) or x(1040) or x(1041) or x(1042) or x(1060) or x(1043) or x(1044) or x(1045) | -
RXN-17777 | (S)-3-hydroxy-(9Z)-octadecenoyl-CoA + NAD+ -> 3-oxo-(9Z)-octadecenoyl-CoA + NADH + H+ | cytosol | 1.1.1.35 | x(1051) or x(1050) | -
RXN-17779 | (7Z)-hexadecenoyl-CoA + an oxidized electron-transfer flavoprotein + H+ -> (2E,7Z)-hexadecenoyl-CoA + a reduced electron-transfer flavoprotein | cytosol | 1.3.8.- | x(1163) or x(1162) or x(1161) or x(1160) or x(1159) or x(1158) or x(1157) or x(1156) or x(1155) or x(1154) or x(1153) or x(1152) or x(1151) or x(1150) or x(1149) or x(1148) or x(1147) or x(1146) | -
RXN-17780 | (2E,7Z)-hexadecenoyl-CoA + H2O -> (S)-3-hydroxy-(7Z)-hexadecenoyl-CoA | cytosol | 4.2.1.17 | x(1045) or x(1044) or x(1043) or x(1060) or x(1042) or x(1041) or x(1040) or x(1039) or x(1038) or x(1037) | -
RXN-17781 | (S)-3-hydroxy-(7Z)-hexadecenoyl-CoA + NAD+ -> 3-oxo-(7Z)-hexadecenoyl-CoA + NADH + H+ | cytosol | 1.1.1.35 | x(1050) or x(1051) | -
RXN-17783 | (5Z)-tetradecenoyl-CoA + an oxidized electron-transfer flavoprotein + H+ -> (2E,5Z)-tetradecenoyl-CoA + a reduced electron-transfer flavoprotein | cytosol | 1.3.8.- | x(1163) or x(1162) or x(1161) or x(1160) or x(1159) or x(1158) or x(1157) or x(1156) or x(1155) or x(1154) or x(1153) or x(1152) or x(1151) or x(1150) or x(1149) or x(1148) or x(1147) or x(1146) | -
RXN0-5393 | (2E,5Z)-tetradecenoyl-CoA + H2O -> (S)-3-hydroxy-(5Z)-tetradecenoyl-CoA | cytosol | 4.2.1.17 | x(1045) or x(1044) or x(1043) or x(1060) or x(1042) or x(1041) or x(1040) or x(1039) or x(1038) or x(1037) | -

Genes: x, 1146, 1147, 1148, 1149, 1150, 1151, 1152, 1153, 1154, 1155, 1156, 1157, 1158, 1159, 1160, 1161, 1162, 1163, 1037, 1038, 1039, 1040, 1041, 1042, 1060, 1043, 1044, 1045, 1051, 1050